importModel (LabFisUFV/lista-GEM): Transport, lipid particle
Organism: Yarrowia lipolytica CLIB122
3 reactions.

- diglyceride [cytoplasm] <-> diglyceride [lipid particle]. diglyceride transport, cytoplasm-lipid particle, no gene assigned. Collapsed lipid metabolism
- linoleoyl-CoA [cytoplasm] <-> linoleoyl-CoA [lipid particle]. linoleoyl-CoA transport, cytoplasm-lipid particle, no gene assigned. Manual curation from iYali4
- linoleate [cytoplasm] <-> linoleate [lipid particle]. octadecenoate (n-C18:1) transport, no gene assigned. Manual curation from iYali4